AGORA2 Escherichia coli ATCC 700728: Transport, periplasmatic (part 1 of 5)
Organism: Escherichia coli ATCC 700728
1141 reactions.

1. 1,5-Diaminopentane diffusion extracellular to periplasm
   1,5-Diaminopentane [extracellular space] ⇌ 1,5-Diaminopentane [periplasm]

2. Lysine/Cadaverine antiporter, periplasmatic
   1,5-Diaminopentane [cytosol] + H+ [periplasm] + L-lysine [periplasm] ⇌ 1,5-Diaminopentane [periplasm] + H+ [cytosol] + L-lysine [cytosol]

3. L-lysine reversible transport via proton symport, periplasmatic
   H+ [periplasm] + L-lysine [periplasm] ⇌ H+ [cytosol] + L-lysine [cytosol]

4. L-lysine transport out via proton antiport (cytoplasm to extracellular), periplasmatic
   H+ [periplasm] + L-lysine [cytosol] → H+ [cytosol] + L-lysine [periplasm]

5. L-lysine diffusion extracellular to periplasm
   L-lysine [extracellular space] ⇌ L-lysine [periplasm]

6. 1,5-Diaminopentane (cadaverine) export, periplasmatic
   1,5-Diaminopentane [cytosol] → 1,5-Diaminopentane [periplasm]

7. 1-hydroxy S-ibuprofen-glucuronide diffusion extracellular to periplasm
   1-hydroxy S-ibuprofen-glucuronide [extracellular space] ⇌ 1-hydroxy S-ibuprofen-glucuronide [periplasm]

8. Glucuronate transport in via proton symport (in),1-hydroxy S-ibuprofen-glucuronide, periplasmatic
   1-hydroxy S-ibuprofen-glucuronide [periplasm] + H+ [periplasm] → 1-hydroxy S-ibuprofen-glucuronide [cytosol] + H+ [cytosol]

9. beta-glucuronidase reaction product export,1-hydroxy S-ibuprofen, periplasmatic
   1-hydroxy S-ibuprofen [cytosol] → 1-hydroxy S-ibuprofen [periplasm]

10. 1-hydroxy S-ibuprofen diffusion extracellular to periplasm
   1-hydroxy S-ibuprofen [extracellular space] ⇌ 1-hydroxy S-ibuprofen [periplasm]

11. 1-OH-midazolam-glucuronide diffusion extracellular to periplasm
   1-OH-midazolam-glucuronide [extracellular space] ⇌ 1-OH-midazolam-glucuronide [periplasm]

12. Glucuronate transport in via proton symport 1-OH-midazolam-glucuronide, periplasmatic
   1-OH-midazolam-glucuronide [periplasm] + H+ [periplasm] → 1-OH-midazolam-glucuronide [cytosol] + H+ [cytosol]

13. beta-glucuronidase reaction product export 1-OH-midazolam, periplasmatic
   1-OH-midazolam [cytosol] → 1-OH-midazolam [periplasm]

14. 1-OH-midazolam diffusion extracellular to periplasm
   1-OH-midazolam [extracellular space] ⇌ 1-OH-midazolam [periplasm]

15. 2-Dehydro-3-deoxy-D-gluconate diffusion extracellular to periplasm
   2-Dehydro-3-deoxy-D-gluconate [extracellular space] ⇌ 2-Dehydro-3-deoxy-D-gluconate [periplasm]

16. 2-dehydro-3-deoxy-D-gluconate transport via proton symport, reversible, periplasmatic
   2-Dehydro-3-deoxy-D-gluconate [periplasm] + H+ [periplasm] ⇌ 2-Dehydro-3-deoxy-D-gluconate [cytosol] + H+ [cytosol]

17. 2-Demethylmenaquinone 8 diffusion extracellular to periplasm
   2-Demethylmenaquinone 8 [extracellular space] ⇌ 2-Demethylmenaquinone 8 [periplasm]

18. 2-Demethylmenaquinone 8 uptake via ABC transporter, periplasmatic
   2-Demethylmenaquinone 8 [periplasm] + ATP [cytosol] + H2O [cytosol] → 2-Demethylmenaquinone 8 [cytosol] + ADP [cytosol] + H+ [cytosol] + phosphate [cytosol]

19. 2-hydroxy-atorvastatin-acyl-glucuronide diffusion extracellular to periplasm
   2-hydroxy-atorvastatin-acyl-glucuronide [extracellular space] ⇌ 2-hydroxy-atorvastatin-acyl-glucuronide [periplasm]

20. Glucuronate transport in via proton symport 2-hydroxy-atorvastatin-acyl-glucuronide, periplasmatic
   2-hydroxy-atorvastatin-acyl-glucuronide [periplasm] + H+ [periplasm] → 2-hydroxy-atorvastatin-acyl-glucuronide [cytosol] + H+ [cytosol]

21. beta-glucuronidase reaction product export 2-hydroxy-atorvastatin-acid / ortho-hydroxy-atorvastatin acid, periplasmatic
   2-hydroxy-atorvastatin-acid / ortho-hydroxy-atorvastatin acid [cytosol] → 2-hydroxy-atorvastatin-acid / ortho-hydroxy-atorvastatin acid [periplasm]

22. 2-hydroxy-atorvastatin-acid / ortho-hydroxy-atorvastatin acid diffusion extracellular to periplasm
   2-hydroxy-atorvastatin-acid / ortho-hydroxy-atorvastatin acid [extracellular space] ⇌ 2-hydroxy-atorvastatin-acid / ortho-hydroxy-atorvastatin acid [periplasm]

23. 2-hydroxy-atorvastatin-lactone-glucuronide diffusion extracellular to periplasm
   2-hydroxy-atorvastatin-lactone-glucuronide [extracellular space] ⇌ 2-hydroxy-atorvastatin-lactone-glucuronide [periplasm]

24. Glucuronate transport in via proton symport 2-hydroxy-atorvastatin-lactone-glucuronide, periplasmatic
   2-hydroxy-atorvastatin-lactone-glucuronide [periplasm] + H+ [periplasm] → 2-hydroxy-atorvastatin-lactone-glucuronide [cytosol] + H+ [cytosol]

25. beta-glucuronidase reaction product export 2-hydroxy-atorvastatin-lactone / ortho-hydroxy-atorvastatin lactone, periplasmatic
   2-hydroxy-atorvastatin-lactone / ortho-hydroxy-atorvastatin lactone [cytosol] → 2-hydroxy-atorvastatin-lactone / ortho-hydroxy-atorvastatin lactone [periplasm]

26. 2-hydroxy-atorvastatin-lactone / ortho-hydroxy-atorvastatin lactone diffusion extracellular to periplasm
   2-hydroxy-atorvastatin-lactone / ortho-hydroxy-atorvastatin lactone [extracellular space] ⇌ 2-hydroxy-atorvastatin-lactone / ortho-hydroxy-atorvastatin lactone [periplasm]

27. 2-hydroxy S-ibuprofen-glucuronide diffusion extracellular to periplasm
   2-hydroxy S-ibuprofen-glucuronide [extracellular space] ⇌ 2-hydroxy S-ibuprofen-glucuronide [periplasm]

28. Glucuronate transport in via proton symport (in),2-hydroxy S-ibuprofen-glucuronide, periplasmatic
   2-hydroxy S-ibuprofen-glucuronide [periplasm] + H+ [periplasm] → 2-hydroxy S-ibuprofen-glucuronide [cytosol] + H+ [cytosol]

29. beta-glucuronidase reaction product export,2-hydroxy-S-ibuprofen, periplasmatic
   2-hydroxy-S-ibuprofen [cytosol] → 2-hydroxy-S-ibuprofen [periplasm]

30. 2-hydroxy-S-ibuprofen diffusion extracellular to periplasm
   2-hydroxy-S-ibuprofen [extracellular space] ⇌ 2-hydroxy-S-ibuprofen [periplasm]

31. 2-Oxobutanoate diffusion extracellular to periplasm
   2-Oxobutanoate [extracellular space] ⇌ 2-Oxobutanoate [periplasm]

32. 2-Oxobutanoate transport via proton symport, reversible, periplasmatic
   2-Oxobutanoate [periplasm] + H+ [periplasm] ⇌ 2-Oxobutanoate [cytosol] + H+ [cytosol]

33. 2-Hydroxy Carbamazepine Glucuronide diffusion extracellular to periplasm
   2-Hydroxy Carbamazepine Glucuronide [extracellular space] ⇌ 2-Hydroxy Carbamazepine Glucuronide [periplasm]

34. Glucuronate transport in via proton symport 2-Hydroxy Carbamazepine Glucuronide, periplasmatic
   2-Hydroxy Carbamazepine Glucuronide [periplasm] + H+ [periplasm] → 2-Hydroxy Carbamazepine Glucuronide [cytosol] + H+ [cytosol]

35. beta-glucuronidase reaction product export 2-Hydroxycarbamazepine, periplasmatic
   2-Hydroxycarbamazepine [cytosol] → 2-Hydroxycarbamazepine [periplasm]

36. 2-Hydroxycarbamazepine diffusion extracellular to periplasm
   2-Hydroxycarbamazepine [extracellular space] ⇌ 2-Hydroxycarbamazepine [periplasm]

37. 2-Hydroxymetronidazole Glucuronide diffusion extracellular to periplasm
   2-Hydroxymetronidazole Glucuronide [extracellular space] ⇌ 2-Hydroxymetronidazole Glucuronide [periplasm]

38. Glucuronate transport in via proton symport 2-Hydroxymetronidazole Glucuronide, periplasmatic
   2-Hydroxymetronidazole Glucuronide [periplasm] + H+ [periplasm] → 2-Hydroxymetronidazole Glucuronide [cytosol] + H+ [cytosol]

39. beta-glucuronidase reaction product export 2-Hydroxymetronidazole, periplasmatic
   2-Hydroxymetronidazole [cytosol] → 2-Hydroxymetronidazole [periplasm]

40. 2-Hydroxymetronidazole diffusion extracellular to periplasm
   2-Hydroxymetronidazole [extracellular space] ⇌ 2-Hydroxymetronidazole [periplasm]

41. L-dopa diffusion extracellular to periplasm
   L-dopa [extracellular space] ⇌ L-dopa [periplasm]

42. L-Dopa/Dopamine antiport, periplasmatic
   L-dopa [periplasm] + Dopamine [cytosol] ⇌ L-dopa [cytosol] + Dopamine [periplasm]

43. Dopamine diffusion extracellular to periplasm
   Dopamine [extracellular space] ⇌ Dopamine [periplasm]

44. 3-hydroxy S-ibuprofen-glucuronide diffusion extracellular to periplasm
   3-hydroxy S-ibuprofen-glucuronide [extracellular space] ⇌ 3-hydroxy S-ibuprofen-glucuronide [periplasm]

45. Glucuronate transport in via proton symport (in),3-hydroxy S-ibuprofen-glucuronide, periplasmatic
   3-hydroxy S-ibuprofen-glucuronide [periplasm] + H+ [periplasm] → 3-hydroxy S-ibuprofen-glucuronide [cytosol] + H+ [cytosol]

46. beta-glucuronidase reaction product export,3-hydroxy S-ibuprofen, periplasmatic
   3-hydroxy S-ibuprofen [cytosol] → 3-hydroxy S-ibuprofen [periplasm]

47. 3-hydroxy S-ibuprofen diffusion extracellular to periplasm
   3-hydroxy S-ibuprofen [extracellular space] ⇌ 3-hydroxy S-ibuprofen [periplasm]

48. beta-glucuronidase reaction product export 3-methoxy-acetaminophen, periplasmatic
   3-methoxy-acetaminophen [cytosol] → 3-methoxy-acetaminophen [periplasm]

49. 3-methoxy-acetaminophen diffusion extracellular to periplasm
   3-methoxy-acetaminophen [extracellular space] ⇌ 3-methoxy-acetaminophen [periplasm]

50. 3-Hydroxy Carbamazepine Glucuronide diffusion extracellular to periplasm
   3-Hydroxy Carbamazepine Glucuronide [extracellular space] ⇌ 3-Hydroxy Carbamazepine Glucuronide [periplasm]

51. Glucuronate transport in via proton symport 3-Hydroxy Carbamazepine Glucuronide, periplasmatic
   3-Hydroxy Carbamazepine Glucuronide [periplasm] + H+ [periplasm] → 3-Hydroxy Carbamazepine Glucuronide [cytosol] + H+ [cytosol]

52. beta-glucuronidase reaction product export 3-Hydroxycarbamazepine, periplasmatic
   3-Hydroxycarbamazepine [cytosol] → 3-Hydroxycarbamazepine [periplasm]

53. 3-Hydroxycarbamazepine diffusion extracellular to periplasm
   3-Hydroxycarbamazepine [extracellular space] ⇌ 3-Hydroxycarbamazepine [periplasm]

54. 3-Hydroxydesloratadine Glucuronide diffusion extracellular to periplasm
   3-Hydroxydesloratadine Glucuronide [extracellular space] ⇌ 3-Hydroxydesloratadine Glucuronide [periplasm]

55. Glucuronate transport in via proton symport 3-Hydroxydesloratadine Glucuronide, periplasmatic
   3-Hydroxydesloratadine Glucuronide [periplasm] + H+ [periplasm] → 3-Hydroxydesloratadine Glucuronide [cytosol] + H+ [cytosol]

56. beta-glucuronidase reaction product export 3-Hydroxydesloratadine, periplasmatic
   3-Hydroxydesloratadine [cytosol] → 3-Hydroxydesloratadine [periplasm]

57. 3-Hydroxydesloratadine diffusion extracellular to periplasm
   3-Hydroxydesloratadine [extracellular space] ⇌ 3-Hydroxydesloratadine [periplasm]

58. 3-Hydroxy N-Desethylamiodarone Glucuronide (3-Hydroxy_MDEA_Glc) (M15) diffusion extracellular to periplasm
   3-Hydroxy N-Desethylamiodarone Glucuronide (3-Hydroxy_MDEA_Glc) (M15) [extracellular space] ⇌ 3-Hydroxy N-Desethylamiodarone Glucuronide (3-Hydroxy_MDEA_Glc) (M15) [periplasm]

59. Glucuronate transport in via proton symport 3-Hydroxy N-Desethylamiodarone Glucuronide (3-Hydroxy_MDEA_Glc) (M15), periplasmatic
   3-Hydroxy N-Desethylamiodarone Glucuronide (3-Hydroxy_MDEA_Glc) (M15) [periplasm] + H+ [periplasm] → 3-Hydroxy N-Desethylamiodarone Glucuronide (3-Hydroxy_MDEA_Glc) (M15) [cytosol] + H+ [cytosol]

60. beta-glucuronidase reaction product export 3-Hydroxy N-Desethylamiodarone (3-Hydroxy_MDEA) (M8), periplasmatic
   3-Hydroxy N-Desethylamiodarone (3-Hydroxy_MDEA) (M8) [cytosol] → 3-Hydroxy N-Desethylamiodarone (3-Hydroxy_MDEA) (M8) [periplasm]

61. 3-Hydroxy N-Desethylamiodarone (3-Hydroxy_MDEA) (M8) diffusion extracellular to periplasm
   3-Hydroxy N-Desethylamiodarone (3-Hydroxy_MDEA) (M8) [extracellular space] ⇌ 3-Hydroxy N-Desethylamiodarone (3-Hydroxy_MDEA) (M8) [periplasm]

62. 3-Hydroxymorphinan O-Glucuronide diffusion extracellular to periplasm
   3-Hydroxymorphinan O-Glucuronide [extracellular space] ⇌ 3-Hydroxymorphinan O-Glucuronide [periplasm]

63. Glucuronate transport in via proton symport 3-Hydroxymorphinan O-Glucuronide, periplasmatic
   3-Hydroxymorphinan O-Glucuronide [periplasm] + H+ [periplasm] → 3-Hydroxymorphinan O-Glucuronide [cytosol] + H+ [cytosol]

64. beta-glucuronidase reaction product export 3-Hydroxymorphinan, periplasmatic
   3-Hydroxymorphinan [cytosol] → 3-Hydroxymorphinan [periplasm]

65. 3-Hydroxymorphinan diffusion extracellular to periplasm
   3-Hydroxymorphinan [extracellular space] ⇌ 3-Hydroxymorphinan [periplasm]

66. 4-Aminobutanoate diffusion extracellular to periplasm
   4-Aminobutanoate [extracellular space] ⇌ 4-Aminobutanoate [periplasm]

67. 4-aminobutyrate reversible transport in via proton symport, irreversible, periplasmatic
   4-Aminobutanoate [periplasm] + H+ [periplasm] → 4-Aminobutanoate [cytosol] + H+ [cytosol]

68. 4-aminobutyrate/glutamate antiport, periplasmatic
   4-Aminobutanoate [cytosol] + L-glutamate [periplasm] ⇌ 4-Aminobutanoate [periplasm] + L-glutamate [cytosol]

69. 4-Aminobenzoate diffusion extracellular to periplasm
   4-Aminobenzoate [extracellular space] ⇌ 4-Aminobenzoate [periplasm]

70. 4-aminobenzoic acid transport via proton symport, periplasmatic
   4-Aminobenzoate [periplasm] + H+ [periplasm] → 4-Aminobenzoate [cytosol] + H+ [cytosol]

71. 4-Dehydroxytempol 1-O-Glucuronide diffusion extracellular to periplasm
   4-Dehydroxytempol 1-O-Glucuronide [extracellular space] ⇌ 4-Dehydroxytempol 1-O-Glucuronide [periplasm]

72. Glucuronate transport in via proton symport 4-Dehydroxytempol 1-O-Glucuronide, periplasmatic
   4-Dehydroxytempol 1-O-Glucuronide [periplasm] + H+ [periplasm] → 4-Dehydroxytempol 1-O-Glucuronide [cytosol] + H+ [cytosol]

73. beta-glucuronidase reaction product export 4-Dehydroxytempol, periplasmatic
   4-Dehydroxytempol [cytosol] → 4-Dehydroxytempol [periplasm]

74. 4-Dehydroxytempol diffusion extracellular to periplasm
   4-Dehydroxytempol [extracellular space] ⇌ 4-Dehydroxytempol [periplasm]

75. 4-OH-midazolam-glucuronide diffusion extracellular to periplasm
   4-OH-midazolam-glucuronide [extracellular space] ⇌ 4-OH-midazolam-glucuronide [periplasm]

76. Glucuronate transport in via proton symport 4-OH-midazolam-glucuronide, periplasmatic
   4-OH-midazolam-glucuronide [periplasm] + H+ [periplasm] → 4-OH-midazolam-glucuronide [cytosol] + H+ [cytosol]

77. beta-glucuronidase reaction product export 4-OH-midazolam, periplasmatic
   4-OH-midazolam [cytosol] → 4-OH-midazolam [periplasm]

78. 4-OH-midazolam diffusion extracellular to periplasm
   4-OH-midazolam [extracellular space] ⇌ 4-OH-midazolam [periplasm]

79. 4-Hydroxydiclofenac Glucuronide diffusion extracellular to periplasm
   4-Hydroxydiclofenac Glucuronide [extracellular space] ⇌ 4-Hydroxydiclofenac Glucuronide [periplasm]

80. Glucuronate transport in via proton symport 4-Hydroxydiclofenac Glucuronide, periplasmatic
   4-Hydroxydiclofenac Glucuronide [periplasm] + H+ [periplasm] → 4-Hydroxydiclofenac Glucuronide [cytosol] + H+ [cytosol]

81. beta-glucuronidase reaction product export 4-Hydroxydiclofenac, periplasmatic
   4-Hydroxydiclofenac [cytosol] → 4-Hydroxydiclofenac [periplasm]

82. 4-Hydroxydiclofenac diffusion extracellular to periplasm
   4-Hydroxydiclofenac [extracellular space] ⇌ 4-Hydroxydiclofenac [periplasm]

83. 4-Hydroxybenzyl Ketoprofen Glucuronide diffusion extracellular to periplasm
   4-Hydroxybenzyl Ketoprofen Glucuronide [extracellular space] ⇌ 4-Hydroxybenzyl Ketoprofen Glucuronide [periplasm]

84. Glucuronate transport in via proton symport 4-Hydroxybenzyl Ketoprofen Glucuronide, periplasmatic
   4-Hydroxybenzyl Ketoprofen Glucuronide [periplasm] + H+ [periplasm] → 4-Hydroxybenzyl Ketoprofen Glucuronide [cytosol] + H+ [cytosol]

85. beta-glucuronidase reaction product export 4-Hydroxybenzyl Ketoprofen, periplasmatic
   4-Hydroxybenzyl Ketoprofen [cytosol] → 4-Hydroxybenzyl Ketoprofen [periplasm]

86. 4-Hydroxybenzyl Ketoprofen diffusion extracellular to periplasm
   4-Hydroxybenzyl Ketoprofen [extracellular space] ⇌ 4-Hydroxybenzyl Ketoprofen [periplasm]

87. 4-Hydroxy Levamisole Glucuronide diffusion extracellular to periplasm
   4-Hydroxy Levamisole Glucuronide [extracellular space] ⇌ 4-Hydroxy Levamisole Glucuronide [periplasm]

88. Glucuronate transport in via proton symport 4-Hydroxy Levamisole Glucuronide, periplasmatic
   4-Hydroxy Levamisole Glucuronide [periplasm] + H+ [periplasm] → 4-Hydroxy Levamisole Glucuronide [cytosol] + H+ [cytosol]

89. beta-glucuronidase reaction product export 4-Hydroxy Levamisole (M1), periplasmatic
   4-Hydroxy Levamisole (M1) [cytosol] → 4-Hydroxy Levamisole (M1) [periplasm]

90. 4-Hydroxy Levamisole (M1) diffusion extracellular to periplasm
   4-Hydroxy Levamisole (M1) [extracellular space] ⇌ 4-Hydroxy Levamisole (M1) [periplasm]

91. 4-Hydroxymethamphetamine Glucuronide diffusion extracellular to periplasm
   4-Hydroxymethamphetamine Glucuronide [extracellular space] ⇌ 4-Hydroxymethamphetamine Glucuronide [periplasm]

92. Glucuronate transport in via proton symport 4-Hydroxymethamphetamine Glucuronide, periplasmatic
   4-Hydroxymethamphetamine Glucuronide [periplasm] + H+ [periplasm] → 4-Hydroxymethamphetamine Glucuronide [cytosol] + H+ [cytosol]

93. beta-glucuronidase reaction product export 4-Hydroxymethamphetamine, periplasmatic
   4-Hydroxymethamphetamine [cytosol] → 4-Hydroxymethamphetamine [periplasm]

94. 4-Hydroxymethamphetamine diffusion extracellular to periplasm
   4-Hydroxymethamphetamine [extracellular space] ⇌ 4-Hydroxymethamphetamine [periplasm]

95. 4-Hydroxypropranolol Glucuronide diffusion extracellular to periplasm
   4-Hydroxypropranolol Glucuronide [extracellular space] ⇌ 4-Hydroxypropranolol Glucuronide [periplasm]

96. Glucuronate transport in via proton symport 4-Hydroxypropranolol Glucuronide, periplasmatic
   4-Hydroxypropranolol Glucuronide [periplasm] + H+ [periplasm] → 4-Hydroxypropranolol Glucuronide [cytosol] + H+ [cytosol]

97. beta-glucuronidase reaction product export 4-Hydroxypropanolol, periplasmatic
   4-Hydroxypropanolol [cytosol] → 4-Hydroxypropanolol [periplasm]

98. 4-Hydroxypropanolol diffusion extracellular to periplasm
   4-Hydroxypropanolol [extracellular space] ⇌ 4-Hydroxypropanolol [periplasm]

99. 4-Hydroxy Triazolam Glucuronide diffusion extracellular to periplasm
   4-Hydroxy Triazolam Glucuronide [extracellular space] ⇌ 4-Hydroxy Triazolam Glucuronide [periplasm]

100. Glucuronate transport in via proton symport 4-Hydroxy Triazolam Glucuronide, periplasmatic
   4-Hydroxy Triazolam Glucuronide [periplasm] + H+ [periplasm] → 4-Hydroxy Triazolam Glucuronide [cytosol] + H+ [cytosol]

101. beta-glucuronidase reaction product export 4-Hydroxytriazolam, periplasmatic
   4-Hydroxytriazolam [cytosol] → 4-Hydroxytriazolam [periplasm]

102. 4-Hydroxytriazolam diffusion extracellular to periplasm
   4-Hydroxytriazolam [extracellular space] ⇌ 4-Hydroxytriazolam [periplasm]

103. 4-Hydroxyvoriconazole Glucuronide diffusion extracellular to periplasm
   4-Hydroxyvoriconazole Glucuronide [extracellular space] ⇌ 4-Hydroxyvoriconazole Glucuronide [periplasm]

104. Glucuronate transport in via proton symport 4-Hydroxyvoriconazole Glucuronide, periplasmatic
   4-Hydroxyvoriconazole Glucuronide [periplasm] + H+ [periplasm] → 4-Hydroxyvoriconazole Glucuronide [cytosol] + H+ [cytosol]

105. beta-glucuronidase reaction product export 4-Hydroxyvoriconazole, periplasmatic
   4-Hydroxyvoriconazole [cytosol] → 4-Hydroxyvoriconazole [periplasm]

106. 4-Hydroxyvoriconazole diffusion extracellular to periplasm
   4-Hydroxyvoriconazole [extracellular space] ⇌ 4-Hydroxyvoriconazole [periplasm]

107. 5-aminosalicylic acid (Mesalamine) diffusion extracellular to periplasm
   5-Aminosalicylic Acid (Mesalamine) [extracellular space] ⇌ 5-Aminosalicylic Acid (Mesalamine) [periplasm]

108. 5-aminosalicylic acid permease, periplasmatic
   5-Aminosalicylic Acid (Mesalamine) [periplasm] ⇌ 5-Aminosalicylic Acid (Mesalamine) [cytosol]

109. 5-Fluorouracil diffusion extracellular to periplasm
   5-Fluorouracil [extracellular space] ⇌ 5-Fluorouracil [periplasm]

110. 5-Fluorouracil transport via Faciliated Diffusion, periplasmatic
   5-Fluorouracil [periplasm] ⇌ 5-Fluorouracil [cytosol]

111. 5-Methyltetrahydrofolate diffusion extracellular to periplasm
   5-Methyltetrahydrofolate [extracellular space] ⇌ 5-Methyltetrahydrofolate [periplasm]

112. 5-hydroxy-fluvastatin-glucuronide diffusion extracellular to periplasm
   5-hydroxy-fluvastatin-glucuronide [extracellular space] ⇌ 5-hydroxy-fluvastatin-glucuronide [periplasm]

113. Glucuronate transport in via proton symport 5-hydroxy-fluvastatin-glucuronide, periplasmatic
   5-hydroxy-fluvastatin-glucuronide [periplasm] + H+ [periplasm] → 5-hydroxy-fluvastatin-glucuronide [cytosol] + H+ [cytosol]

114. beta-glucuronidase reaction product export 5-hydroxy-fluvastatin, periplasmatic
   5-hydroxy-fluvastatin [cytosol] → 5-hydroxy-fluvastatin [periplasm]

115. 5-hydroxy-fluvastatin diffusion extracellular to periplasm
   5-hydroxy-fluvastatin [extracellular space] ⇌ 5-hydroxy-fluvastatin [periplasm]

116. 5-Hydroxy-Sulfapyridine-O-Glucuronide diffusion extracellular to periplasm
   5-Hydroxy-Sulfapyridine-O-Glucuronide [extracellular space] ⇌ 5-Hydroxy-Sulfapyridine-O-Glucuronide [periplasm]

117. Glucuronate transport in via proton symport 5-Hydroxy-Sulfapyridine-O-Glucuronide, periplasmatic
   5-Hydroxy-Sulfapyridine-O-Glucuronide [periplasm] + H+ [periplasm] → 5-Hydroxy-Sulfapyridine-O-Glucuronide [cytosol] + H+ [cytosol]

118. beta-glucuronidase reaction product export 5-Hydroxy-Sulfapyridine, periplasmatic
   5-Hydroxy-Sulfapyridine [cytosol] → 5-Hydroxy-Sulfapyridine [periplasm]

119. 5-Hydroxy-Sulfapyridine diffusion extracellular to periplasm
   5-Hydroxy-Sulfapyridine [extracellular space] ⇌ 5-Hydroxy-Sulfapyridine [periplasm]

120. 6-beta-OH-gliclazide-glucuronide diffusion extracellular to periplasm
   6-beta-OH-gliclazide-glucuronide [extracellular space] ⇌ 6-beta-OH-gliclazide-glucuronide [periplasm]

121. Glucuronate transport in via proton symport 6-beta-OH-gliclazide-glucuronide, periplasmatic
   6-beta-OH-gliclazide-glucuronide [periplasm] + H+ [periplasm] → 6-beta-OH-gliclazide-glucuronide [cytosol] + H+ [cytosol]

122. beta-glucuronidase reaction product export 6-beta-OH-gliclazide, periplasmatic
   6-beta-OH-gliclazide [cytosol] → 6-beta-OH-gliclazide [periplasm]

123. 6-beta-OH-gliclazide diffusion extracellular to periplasm
   6-beta-OH-gliclazide [extracellular space] ⇌ 6-beta-OH-gliclazide [periplasm]

124. 6-hydroxy-fluvastatin-glucuronide diffusion extracellular to periplasm
   6-hydroxy-fluvastatin-glucuronide [extracellular space] ⇌ 6-hydroxy-fluvastatin-glucuronide [periplasm]

125. Glucuronate transport in via proton symport 6-hydroxy-fluvastatin-glucuronide, periplasmatic
   6-hydroxy-fluvastatin-glucuronide [periplasm] + H+ [periplasm] → 6-hydroxy-fluvastatin-glucuronide [cytosol] + H+ [cytosol]

126. beta-glucuronidase reaction product export 6-hydroxy-fluvastatin, periplasmatic
   6-hydroxy-fluvastatin [cytosol] → 6-hydroxy-fluvastatin [periplasm]

127. 6-hydroxy-fluvastatin diffusion extracellular to periplasm
   6-hydroxy-fluvastatin [extracellular space] ⇌ 6-hydroxy-fluvastatin [periplasm]

128. 7-Aminoclonazepam diffusion extracellular to periplasm
   7-Aminoclonazepam [extracellular space] ⇌ 7-Aminoclonazepam [periplasm]

129. 7-beta-OH-gliclazide-glucuronide diffusion extracellular to periplasm
   7-beta-OH-gliclazide-glucuronide [extracellular space] ⇌ 7-beta-OH-gliclazide-glucuronide [periplasm]

130. Glucuronate transport in via proton symport (in),7-beta-OH-gliclazide-glucuronide, periplasmatic
   7-beta-OH-gliclazide-glucuronide [periplasm] + H+ [periplasm] → 7-beta-OH-gliclazide-glucuronide [cytosol] + H+ [cytosol]

131. beta-glucuronidase reaction product export,7-beta-OH-gliclazide, periplasmatic
   7-beta-OH-gliclazide [cytosol] → 7-beta-OH-gliclazide [periplasm]

132. 7-beta-OH-gliclazide diffusion extracellular to periplasm
   7-beta-OH-gliclazide [extracellular space] ⇌ 7-beta-OH-gliclazide [periplasm]

133. 7-Dehydrochenodeoxycholate diffusion extracellular to periplasm
   7-Dehydrochenodeoxycholate [extracellular space] ⇌ 7-Dehydrochenodeoxycholate [periplasm]

134. 3alpha,12alpha-Dihydroxy-7-oxo-5beta-cholanate diffusion extracellular to periplasm
   3alpha,12alpha-Dihydroxy-7-oxo-5beta-cholanate [extracellular space] ⇌ 3alpha,12alpha-Dihydroxy-7-oxo-5beta-cholanate [periplasm]

135. Bile acid transport, 7-Dehydrocholate, periplasmatic
   3alpha,12alpha-Dihydroxy-7-oxo-5beta-cholanate [periplasm] + H+ [periplasm] ⇌ 3alpha,12alpha-Dihydroxy-7-oxo-5beta-cholanate [cytosol] + H+ [cytosol]

136. 7-hydroxy-Efavirenz Glucuronide diffusion extracellular to periplasm
   7-hydroxy-Efavirenz Glucuronide [extracellular space] ⇌ 7-hydroxy-Efavirenz Glucuronide [periplasm]

137. Glucuronate transport in via proton symport 7-hydroxy-Efavirenz Glucuronide, periplasmatic
   7-hydroxy-Efavirenz Glucuronide [periplasm] + H+ [periplasm] → 7-hydroxy-Efavirenz Glucuronide [cytosol] + H+ [cytosol]

138. beta-glucuronidase reaction product export 7-hydroxy-Efavirenz, periplasmatic
   7-hydroxy-Efavirenz [cytosol] → 7-hydroxy-Efavirenz [periplasm]

139. 7-hydroxy-Efavirenz diffusion extracellular to periplasm
   7-hydroxy-Efavirenz [extracellular space] ⇌ 7-hydroxy-Efavirenz [periplasm]

140. 8,14-Dihydroxyefavirenz Glucuronide diffusion extracellular to periplasm
   8,14-Dihydroxyefavirenz Glucuronide [extracellular space] ⇌ 8,14-Dihydroxyefavirenz Glucuronide [periplasm]

141. Glucuronate transport in via proton symport 8 14-Dihydroxyefavirenz Glucuronide, periplasmatic
   8,14-Dihydroxyefavirenz Glucuronide [periplasm] + H+ [periplasm] → 8,14-Dihydroxyefavirenz Glucuronide [cytosol] + H+ [cytosol]

142. beta-glucuronidase reaction product export 8 14-Dihydroxyefavirenz, periplasmatic
   8,14-Dihydroxyefavirenz [cytosol] → 8,14-Dihydroxyefavirenz [periplasm]

143. 8,14-Dihydroxyefavirenz diffusion extracellular to periplasm
   8,14-Dihydroxyefavirenz [extracellular space] ⇌ 8,14-Dihydroxyefavirenz [periplasm]

144. 8-hydroxy-Efavirenz Glucuronide diffusion extracellular to periplasm
   8-hydroxy-Efavirenz Glucuronide [extracellular space] ⇌ 8-hydroxy-Efavirenz Glucuronide [periplasm]

145. Glucuronate transport in via proton symport 8-hydroxy-Efavirenz Glucuronide, periplasmatic
   8-hydroxy-Efavirenz Glucuronide [periplasm] + H+ [periplasm] → 8-hydroxy-Efavirenz Glucuronide [cytosol] + H+ [cytosol]

146. beta-glucuronidase reaction product export 8-hydroxy-Efavirenz, periplasmatic
   8-hydroxy-Efavirenz [cytosol] → 8-hydroxy-Efavirenz [periplasm]

147. 8-hydroxy-Efavirenz diffusion extracellular to periplasm
   8-hydroxy-Efavirenz [extracellular space] ⇌ 8-hydroxy-Efavirenz [periplasm]

148. N-Acetyl-5-Aminosalicylic Acid permease, periplasmatic
   N-Acetyl-5-Aminosalicylic Acid [cytosol] ⇌ N-Acetyl-5-Aminosalicylic Acid [periplasm]

149. N-Acetyl-5-Aminosalicylic Acid diffusion extracellular to periplasm
   N-Acetyl-5-Aminosalicylic Acid [extracellular space] ⇌ N-Acetyl-5-Aminosalicylic Acid [periplasm]

150. acetaldehyde diffusion extracellular to periplasm
   Acetaldehyde [extracellular space] ⇌ Acetaldehyde [periplasm]

151. Acetaldehyde Reversible Transport, periplasmatic
   Acetaldehyde [periplasm] ⇌ Acetaldehyde [cytosol]

152. N-acetyl-D-glucosamine diffusion extracellular to periplasm
   N-acetyl-D-glucosamine [extracellular space] ⇌ N-acetyl-D-glucosamine [periplasm]

153. N-Acetyl-D-glucosamine transport via PEP:Pyr PTS, periplasmatic
   N-acetyl-D-glucosamine [periplasm] + Phosphoenolpyruvate [cytosol] → N-acetyl-D-glucosamine 6-phosphate(2-) [cytosol] + Pyruvate [cytosol]

154. N-Acetylisoniazid permease, periplasmatic
   N-Acetylisoniazid [cytosol] ⇌ N-Acetylisoniazid [periplasm]

155. N-Acetylisoniazid diffusion extracellular to periplasm
   N-Acetylisoniazid [extracellular space] ⇌ N-Acetylisoniazid [periplasm]

156. Acetaminophen glucuronide diffusion extracellular to periplasm
   Acetaminophen glucuronide [extracellular space] ⇌ Acetaminophen glucuronide [periplasm]

157. Glucuronate transport in via proton symport Acetaminophen glucuronide, periplasmatic
   Acetaminophen glucuronide [periplasm] + H+ [periplasm] → Acetaminophen glucuronide [cytosol] + H+ [cytosol]

158. Acetaminophen Glucuronide diffusion extracellular to periplasm
   Acetaminophen Glucuronide [extracellular space] ⇌ Acetaminophen Glucuronide [periplasm]

159. Glucuronate transport in via proton symport Acetaminophen Glucuronide, periplasmatic
   Acetaminophen Glucuronide [periplasm] + H+ [periplasm] → Acetaminophen Glucuronide [cytosol] + H+ [cytosol]

160. beta-glucuronidase reaction product export Acetaminophen, periplasmatic
   acetaminophen/ paracetamol [cytosol] → acetaminophen/ paracetamol [periplasm]

161. acetaminophen/ paracetamol diffusion extracellular to periplasm
   acetaminophen/ paracetamol [extracellular space] ⇌ acetaminophen/ paracetamol [periplasm]

162. Acetyl 4-Aminobenzoylglycine Glucuronide diffusion extracellular to periplasm
   Acetyl 4-Aminobenzoylglycine Glucuronide [extracellular space] ⇌ Acetyl 4-Aminobenzoylglycine Glucuronide [periplasm]

163. Glucuronate transport in via proton symport Acetyl 4-Aminobenzoylglycine Glucuronide, periplasmatic
   Acetyl 4-Aminobenzoylglycine Glucuronide [periplasm] + H+ [periplasm] → Acetyl 4-Aminobenzoylglycine Glucuronide [cytosol] + H+ [cytosol]

164. beta-glucuronidase reaction product export Acetyl 4-Aminobenzoylglycine, periplasmatic
   Acetyl 4-Aminobenzoylglycine [cytosol] → Acetyl 4-Aminobenzoylglycine [periplasm]

165. Acetyl 4-Aminobenzoylglycine diffusion extracellular to periplasm
   Acetyl 4-Aminobenzoylglycine [extracellular space] ⇌ Acetyl 4-Aminobenzoylglycine [periplasm]

166. acetate diffusion extracellular to periplasm
   Acetate [extracellular space] ⇌ Acetate [periplasm]

167. acetate transporter, periplasmatic
   Acetate [periplasm] ⇌ Acetate [cytosol]

168. Adenosine diffusion extracellular to periplasm
   Adenosine [extracellular space] ⇌ Adenosine [periplasm]

169. Adenosine Transport Cnt3, periplasmatic
   Adenosine [periplasm] + H+ [periplasm] ⇌ Adenosine [cytosol] + H+ [cytosol]

170. Adenosylcobalamin diffusion extracellular to periplasm
   Adenosylcobalamin [extracellular space] ⇌ Adenosylcobalamin [periplasm]

171. Adenosylcobalamin transport via ABC system, periplasmatic
   Adenosylcobalamin [periplasm] + ATP [cytosol] + H2O [cytosol] → Adenosylcobalamin [cytosol] + ADP [cytosol] + H+ [cytosol] + phosphate [cytosol]

172. Release of B12 by SIMPle Diffusion, periplasmatic
   Adenosylcobalamin [cytosol] → Adenosylcobalamin [periplasm]

173. 2-Oxoglutarate diffusion extracellular to periplasm
   2-Oxoglutarate [extracellular space] ⇌ 2-Oxoglutarate [periplasm]

174. 2-oxoglutarate reversible transport via symport, periplasmatic
   2-Oxoglutarate [periplasm] + H+ [periplasm] ⇌ 2-Oxoglutarate [cytosol] + H+ [cytosol]

175. L-alanyl-L-aspartate diffusion extracellular to periplasm
   L-alanyl-L-aspartate [extracellular space] ⇌ L-alanyl-L-aspartate [periplasm]

176. L-alanyl-L-aspartate transport via ABC system, periplasmatic
   L-alanyl-L-aspartate [periplasm] + ATP [cytosol] + H2O [cytosol] → ADP [cytosol] + L-alanyl-L-aspartate [cytosol] + H+ [cytosol] + phosphate [cytosol]

177. L-alanyl-L-glutamine diffusion extracellular to periplasm
   L-alanyl-L-glutamine [extracellular space] ⇌ L-alanyl-L-glutamine [periplasm]

178. L-alanyl-L-glutamine transport via ABC system, periplasmatic
   L-alanyl-L-glutamine [periplasm] + ATP [cytosol] + H2O [cytosol] → ADP [cytosol] + L-alanyl-L-glutamine [cytosol] + H+ [cytosol] + phosphate [cytosol]

179. L-alanyl-L-glutamate diffusion extracellular to periplasm
   L-alanyl-L-glutamate [extracellular space] ⇌ L-alanyl-L-glutamate [periplasm]

180. L-alanyl-L-glutamate transport via ABC system, periplasmatic
   L-alanyl-L-glutamate [periplasm] + ATP [cytosol] + H2O [cytosol] → ADP [cytosol] + L-alanyl-L-glutamate [cytosol] + H+ [cytosol] + phosphate [cytosol]

181. L-alanylglycine diffusion extracellular to periplasm
   L-alanylglycine [extracellular space] ⇌ L-alanylglycine [periplasm]

182. L-alanylglycine transport via ABC system, periplasmatic
   L-alanylglycine [periplasm] + ATP [cytosol] + H2O [cytosol] → ADP [cytosol] + L-alanylglycine [cytosol] + H+ [cytosol] + phosphate [cytosol]

183. L-alanyl-L-histidine diffusion extracellular to periplasm
   L-alanyl-L-histidine [extracellular space] ⇌ L-alanyl-L-histidine [periplasm]

184. L-alanyl-L-histidine transport via ABC system, periplasmatic
   L-alanyl-L-histidine [periplasm] + ATP [cytosol] + H2O [cytosol] → ADP [cytosol] + L-alanyl-L-histidine [cytosol] + H+ [cytosol] + phosphate [cytosol]

185. L-alanyl-L-leucine diffusion extracellular to periplasm
   L-alanyl-L-leucine [extracellular space] ⇌ L-alanyl-L-leucine [periplasm]

186. L-alanyl-L-leucine transport via ABC system, periplasmatic
   L-alanyl-L-leucine [periplasm] + ATP [cytosol] + H2O [cytosol] → ADP [cytosol] + L-alanyl-L-leucine [cytosol] + H+ [cytosol] + phosphate [cytosol]

187. L-alanyl-L-threonine diffusion extracellular to periplasm
   L-alanyl-L-threonine [extracellular space] ⇌ L-alanyl-L-threonine [periplasm]

188. L-alanyl-L-threonine transport via ABC system, periplasmatic
   L-alanyl-L-threonine [periplasm] + ATP [cytosol] + H2O [cytosol] → ADP [cytosol] + L-alanyl-L-threonine [cytosol] + H+ [cytosol] + phosphate [cytosol]

189. D-alanine diffusion extracellular to periplasm
   D-alanine [extracellular space] ⇌ D-alanine [periplasm]

190. D-Alanine Transport via Proton Symport, periplasmatic
   D-alanine [periplasm] + H+ [periplasm] ⇌ D-alanine [cytosol] + H+ [cytosol]

191. L-alanine diffusion extracellular to periplasm
   L-alanine [extracellular space] ⇌ L-alanine [periplasm]

192. Transport of Alanine via Pat4, periplasmatic
   L-alanine [periplasm] ⇌ L-alanine [cytosol]

193. L-alanine transport in via proton symport, periplasmatic
   L-alanine [periplasm] + H+ [periplasm] → L-alanine [cytosol] + H+ [cytosol]

194. Allantoin diffusion extracellular to periplasm
   Allantoin [extracellular space] ⇌ Allantoin [periplasm]

195. Allatoin transport in via proton symport, periplasmatic
   Allantoin [periplasm] + H+ [periplasm] ⇌ Allantoin [cytosol] + H+ [cytosol]

196. 4-Hydroxyalprazolam Glucuronide diffusion extracellular to periplasm
   4-Hydroxyalprazolam Glucuronide [extracellular space] ⇌ 4-Hydroxyalprazolam Glucuronide [periplasm]

197. Glucuronate transport in via proton symport 4-Hydroxyalprazolam Glucuronide, periplasmatic
   4-Hydroxyalprazolam Glucuronide [periplasm] + H+ [periplasm] → 4-Hydroxyalprazolam Glucuronide [cytosol] + H+ [cytosol]

198. beta-glucuronidase reaction product export 4-Hydroxyalprazolam, periplasmatic
   4-Hydroxyalprazolam [cytosol] → 4-Hydroxyalprazolam [periplasm]

199. 4-Hydroxyalprazolam diffusion extracellular to periplasm
   4-Hydroxyalprazolam [extracellular space] ⇌ 4-Hydroxyalprazolam [periplasm]

200. Alpha-Hydroxyalprazolam Glucuronide diffusion extracellular to periplasm
   Alpha-Hydroxyalprazolam Glucuronide [extracellular space] ⇌ Alpha-Hydroxyalprazolam Glucuronide [periplasm]

201. Glucuronate transport in via proton symport Alpha-Hydroxyalprazolam Glucuronide, periplasmatic
   Alpha-Hydroxyalprazolam Glucuronide [periplasm] + H+ [periplasm] → Alpha-Hydroxyalprazolam Glucuronide [cytosol] + H+ [cytosol]

202. beta-glucuronidase reaction product export Alpha-Hydroxyalprazolam, periplasmatic
   Alpha-Hydroxyalprazolam [cytosol] → Alpha-Hydroxyalprazolam [periplasm]

203. Alpha-Hydroxyalprazolam diffusion extracellular to periplasm
   Alpha-Hydroxyalprazolam [extracellular space] ⇌ Alpha-Hydroxyalprazolam [periplasm]

204. Desmethylalfentanil Glucuronide (AM14 Glucuronide) diffusion extracellular to periplasm
   Desmethylalfentanil Glucuronide (AM14 Glucuronide) [extracellular space] ⇌ Desmethylalfentanil Glucuronide (AM14 Glucuronide) [periplasm]

205. Glucuronate transport in via proton symport Desmethylalfentanil Glucuronide (AM14 Glucuronide), periplasmatic
   Desmethylalfentanil Glucuronide (AM14 Glucuronide) [periplasm] + H+ [periplasm] → Desmethylalfentanil Glucuronide (AM14 Glucuronide) [cytosol] + H+ [cytosol]

206. beta-glucuronidase reaction product export Desmethylalfentanil (AM14), periplasmatic
   Desmethylalfentanil (AM14) [cytosol] → Desmethylalfentanil (AM14) [periplasm]

207. Desmethylalfentanil (AM14) diffusion extracellular to periplasm
   Desmethylalfentanil (AM14) [extracellular space] ⇌ Desmethylalfentanil (AM14) [periplasm]

208. beta-glucuronidase reaction product export AM1c (cyclosporine), periplasmatic
   AM1c (cyclosporine) [cytosol] → AM1c (cyclosporine) [periplasm]

209. AM1c (cyclosporine) diffusion extracellular to periplasm
   AM1c (cyclosporine) [extracellular space] ⇌ AM1c (cyclosporine) [periplasm]

210. AM1c-glucuronide (cyclosporine) diffusion extracellular to periplasm
   AM1c-glucuronide (cyclosporine) [extracellular space] ⇌ AM1c-glucuronide (cyclosporine) [periplasm]

211. Glucuronate transport in via proton symport AM1c-glucuronide (cyclosporine), periplasmatic
   AM1c-glucuronide (cyclosporine) [periplasm] + H+ [periplasm] → AM1c-glucuronide (cyclosporine) [cytosol] + H+ [cytosol]

212. N-(4-Hydroxyphenyl)Propanamide Glucuronide (AM5 Glucuronide) diffusion extracellular to periplasm
   N-(4-Hydroxyphenyl)Propanamide Glucuronide (AM5 Glucuronide) [extracellular space] ⇌ N-(4-Hydroxyphenyl)Propanamide Glucuronide (AM5 Glucuronide) [periplasm]